One subsystem of 1249650.3 (emmamglass/PATHGENN), a genome-scale metabolic model of Ehrlichia chaffeensis str. West Paces: 14 reactions and 14 genes.
The model file names no subsystems; reactions are grouped by the subsystem or pathway that their identifiers have in BiGG, VMH, KEGG or MetaCyc, so a group may be only a fragment of its pathway.
Identifiers like ech:ECH_0509 are KEGG genes, often of other species, which seem to stand in for this genome's matching genes.

1. Enzyme N6-(Dihydrolipoyl)Lysine:Nad+ Oxidoreductase; Dihydrolipoyl Dehydrogenase, EC 1.8.1.4
   Dihydrolipoamide-E + NAD <=> Enzyme N6-(lipoyl)lysine + NADH + H+  (cytosol)
   Genes: ech:ECH_0509 or ech:ECH_0992

2. Phosphoglucomutase, EC 5.4.2.2, 5.4.2.5
   Glucose-1-phosphate <=> D-glucose-6-phosphate  (cytosol)
   Genes: scou:SCORR_v1c07590

3. DIHYDLIPACETRANS-RXN, EC 2.3.1.12
   Acetyl-CoA + Dihydrolipoamide <=> S-Acetyldihydrolipoamide + CoA  (cytosol)
   Genes: echa:ECHHL_0966

4. 2-(alpha-Hydroxyethyl)thiamine diphosphate:lipoamide, EC 1.2.4.1
   Lipoamide + 2-Hydroxyethyl-ThPP <=> TPP + S-Acetyldihydrolipoamide  (cytosol)
   Genes: echa:ECHHL_0923 or ech:ECH_0220

5. pyruvate dehydrogenase E1 component alpha subunit, EC 1.2.4.1, 2.2.1.6, 4.1.1.1
   Pyruvate + TPP + H+ => 2-Hydroxyethyl-ThPP + CO2  (cytosol)
   Genes: echa:ECHHL_0923 or ech:ECH_0220

6. 2-Phospho-D-glycerate 2,3-phosphomutase, EC 5.4.2.1, 5.4.2.11, 5.4.2.12
   3-Phosphoglycerate <=> 2-Phospho-D-glycerate  (cytosol)
   Genes: ech:ECH_0505

7. 14-3-2-protein, EC 4.2.1.11
   2-Phospho-D-glycerate <=> H2O + Phosphoenolpyruvate  (cytosol)
   Genes: ech:ECH_0544

8. Atp:Pyruvate 2-O-Phosphotransferase, EC 2.7.1.40
   ATP + Pyruvate <=> ADP + Phosphoenolpyruvate + H+  (cytosol)

9. 3-PGK, EC 2.7.2.3
   ATP + 3-Phosphoglycerate <=> ADP + 1,3-Bisphospho-D-glycerate  (cytosol)
   Genes: echa:ECHHL_1004

10. 3-phosphoglyceraldehyde dehydrogenase, EC 1.2.1.12, 1.2.1.59
   NAD + Phosphate + Glyceraldehyde3-phosphate <=> 1,3-Bisphospho-D-glycerate + NADH + H+  (cytosol)
   Genes: echa:ECHHL_0021

11. 1,6-Diphosphofructose aldolase, EC 4.1.2.13
   1,6-di-O-phosphonato-beta-D-fructofuranose <=> Glycerone-phosphate + Glyceraldehyde3-phosphate  (cytosol)
   Genes: ech:ECH_0097

12. Triosephosphate Isomerase, EC 5.3.1.1
   Glyceraldehyde3-phosphate <=> Glycerone-phosphate  (cytosol)
   Genes: ech:ECH_0646

13. ALCOHOL-DEHYDROG-RXN, EC 1.1.1.1, 1.1.1.71
   Ethanol + NAD <=> Acetaldehyde + NADH + H+  (cytosol)
   Genes: myt:MYE_00095

14. D-fructose 1,6-diphosphatase, EC 3.1.3.11
   H2O + 1,6-di-O-phosphonato-beta-D-fructofuranose <=> Phosphate + 6-O-phosphonato-beta-D-fructofuranose  (cytosol)
   Genes: ech:ECH_0356

Genes: ech:ECH_0509, ech:ECH_0992, scou:SCORR_v1c07590, echa:ECHHL_0966, echa:ECHHL_0021, ech:ECH_0544, ech:ECH_0505, echa:ECHHL_1004, ech:ECH_0097, echa:ECHHL_0923, ech:ECH_0220, ech:ECH_0646, myt:MYE_00095, ech:ECH_0356

Subsystem: Glycolysis / Gluconeogenesis